One subsystem of Mada106 (Talon-Jost/SynCom), a genome-scale metabolic model of an organism or community that the file does not name: 7 reactions and 8 genes.

1. L-phenylalanine ammonia-lyase (trans-cinnamate-forming), EC 4.3.1.23, 4.3.1.25
   L-Phenylalanine => NH3 + (E)-Cinnamate  (cytosol)
   Genes: gnl_DSMZ_unitig_0_quiver_consensus_601711_603219
   KEGG R00697; MetaNetX MNXR106649

2. 4-hydroxybenzaldehyde:NAD+ oxidoreductase, EC 1.2.1.28
   H2O + NAD + p-Hydroxybenzaldehyde <=> 2 H+ + NADH + 4-Hydroxybenzoate  (cytosol)
   Genes: gnl_DSMZ_unitig_0_quiver_consensus_1021411_1022826 or gnl_DSMZ_unitig_0_quiver_consensus_1032980_1034398 or gnl_DSMZ_unitig_0_quiver_consensus_2459042_2457567 or gnl_DSMZ_unitig_0_quiver_consensus_2879809_2881311 or gnl_DSMZ_unitig_0_quiver_consensus_3071914_3070475
   KEGG R01293; MetaNetX MNXR105209

3. Benzaldehyde:NAD+ oxidoreductase, EC 1.2.1.29
   H2O + NAD + Benzaldehyde <=> 2 H+ + NADH + Benzoate  (cytosol)
   Genes: gnl_DSMZ_unitig_0_quiver_consensus_1021363_1022832 or gnl_DSMZ_unitig_0_quiver_consensus_1032980_1034398 or gnl_DSMZ_unitig_0_quiver_consensus_1567961_1566486 or gnl_DSMZ_unitig_0_quiver_consensus_2459042_2457567 or gnl_DSMZ_unitig_0_quiver_consensus_2879809_2881311 or gnl_DSMZ_unitig_0_quiver_consensus_3071914_3070475
   KEGG R01419, R01486; MetaNetX MNXR96365

4. p-Methylbenzaldehyde:NADP+ oxidoreductase, EC 1.2.1.28
   H2O + NADP + p-Tolualdehyde <=> 2 H+ + NADPH + Toluate  (cytosol)
   Genes: gnl_DSMZ_unitig_0_quiver_consensus_1021411_1022826 or gnl_DSMZ_unitig_0_quiver_consensus_1032980_1034398 or gnl_DSMZ_unitig_0_quiver_consensus_2459042_2457567 or gnl_DSMZ_unitig_0_quiver_consensus_2879809_2881311
   KEGG R05289; MetaNetX MNXR109459

5. rxn03934, EC 1.2.1.28
   H2O + NADP + o-Tolualdehyde <=> 2 H+ + NADPH + o-Toluate  (cytosol)
   Genes: gnl_DSMZ_unitig_0_quiver_consensus_1021411_1022826 or gnl_DSMZ_unitig_0_quiver_consensus_1032980_1034398 or gnl_DSMZ_unitig_0_quiver_consensus_2459042_2457567 or gnl_DSMZ_unitig_0_quiver_consensus_2879809_2881311
   KEGG R05663; MetaNetX MNXR109745

6. rxn03935, EC 1.2.1.28
   H2O + NADP + m-Tolualdehyde <=> 2 H+ + NADPH + m-toluate  (cytosol)
   Genes: gnl_DSMZ_unitig_0_quiver_consensus_1021411_1022826 or gnl_DSMZ_unitig_0_quiver_consensus_1032980_1034398 or gnl_DSMZ_unitig_0_quiver_consensus_2459042_2457567 or gnl_DSMZ_unitig_0_quiver_consensus_2879809_2881311
   KEGG R05664; MetaNetX MNXR109746

7. 3-hydroxybenzaldehyde:NAD+ oxidoreductase, EC 1.2.1.28
   H2O + NAD + 3-Hydroxybenzaldehyde <=> 2 H+ + NADH + 3-Hydroxybenzoate  (cytosol)
   Genes: gnl_DSMZ_unitig_0_quiver_consensus_1021411_1022826 or gnl_DSMZ_unitig_0_quiver_consensus_1032980_1034398 or gnl_DSMZ_unitig_0_quiver_consensus_2459042_2457567 or gnl_DSMZ_unitig_0_quiver_consensus_2879809_2881311 or gnl_DSMZ_unitig_0_quiver_consensus_3071914_3070475
   KEGG R07667; MetaNetX MNXR111262

Genes: gnl_DSMZ_unitig_0_quiver_consensus_601711_603219, gnl_DSMZ_unitig_0_quiver_consensus_1021411_1022826, gnl_DSMZ_unitig_0_quiver_consensus_1032980_1034398, gnl_DSMZ_unitig_0_quiver_consensus_2459042_2457567, gnl_DSMZ_unitig_0_quiver_consensus_2879809_2881311, gnl_DSMZ_unitig_0_quiver_consensus_3071914_3070475, gnl_DSMZ_unitig_0_quiver_consensus_1021363_1022832, gnl_DSMZ_unitig_0_quiver_consensus_1567961_1566486

Subsystem: benzoate biosynthesis II (CoA-independent, non-beta-oxidative)